# Biosynthesis of enediyne antibiotics - Burkholderia sp. CCGE1003
KEGG pathway bgf01059
Organism: Burkholderia sp. CCGE1003 (Prokaryotes > Bacteria > Betaproteobacteria > Burkholderia)
Projected from a reference pathway through KEGG orthologs, so not all of it need apply to this organism.
Class: Metabolism > Metabolism of terpenoids and polyketides

Enediyne natural products are potent antitumor antibiotics produced by a variety of Actinomycetes. Enediyne has a unique structure consisting of three building blocks: aromatic, sugar and enediyne core. The enediyne core contains two acetylenic groups conjugated to a double bond in a 9- or 10-membered ring, and it is synthesized by an iterative type I polyketide synthase and other tailoring proteins. The 10-membered enediyne such as calicheamicin also contains an allylic trisulfide group, which acts as a trigger for diradical formation. This diagram shows the biosynthesis of C-1027, maduropeptin, neocarzinostatin, kedarcidin and calicheamicin. Some aromatic moieties are synthesized via iterative type I polyketide synthases, and others are derived from chorismate and aromatic amino acids such as tyrosine and azatyrosine. Finally, the aromatic and sugar building blocks are attached to the enediyne core by acyltransferases, condensation enzymes and glucosyltransferases.

Reactions
  (S)-beta-Tyrosyl-[pcp] => (S)-3-Chloro-beta-tyrosyl-[pcp]. (S)-beta-Tyrosyl-[pcp] + FADH2 + Cl- + Oxygen + H+ <=> (S)-3-Chloro-beta-tyrosyl-[pcp] + FAD + 2 H2O (R11368, EC 1.14.19.-). Catalysed by flavin reductase: BC1003_1446.
  (R)-2-Aza-beta-tyrosyl-[pcp] => (R)-2-Aza-3-chloro-beta-tyrosyl-[pcp]. (R)-2-Aza-beta-tyrosyl-[pcp] + FADH2 + Cl- + Oxygen + H+ <=> (R)-2-Aza-3-chloro-beta-tyrosyl-[pcp] + FAD + 2 H2O (R11393, EC 1.14.19.-). Catalysed by flavin reductase: BC1003_1446.

Compounds on the reference map, across all species
L-Tyrosine; Malonyl-CoA; Chorismate; D-Mannose 1-phosphate; 6-Methylsalicylate; C-1027 Chromophore; Aromatized C-1027 chromophore; dTDP-4-dimethylamino-4,6-dideoxy-5-C-methyl-D-allose; 3,4-Dihydro-7-methoxy-2-methylene-3-oxo-2H-1,4-benzoxazine-5-carbonyl-CoA; (S)-3-Chloro-4,5-dihydroxy-beta-phenylalanyl-[pcp]; 3,4-Dihydro-7-methoxy-2-methylene-3-oxo-2H-1,4-benzoxazine-5-carboxylic acid; Calicheamicin gamma(1)I; Neocarzinostatin chromophore; 2-Amino-2-deoxyisochorismate; 3-(1-Carboxyvinyloxy)anthranilate; (S)-3-Chloro-beta-tyrosyl-[pcp]; 2-Hydroxy-7-methoxy-5-methyl-1-naphthoate; 2-Hydroxy-7-methoxy-5-methyl-1-naphthoyl-CoA; 2-Hydroxy-5-methyl-1-naphthoate; 2,7-Dihydroxy-5-methyl-1-naphthoate; Maduropeptin chromophore; Kedarcidin chromophore; 3,4-Dihydro-2-methylene-3-oxo-2H-1,4-benzoxazine-5-carboxylate; 3,4-Dihydro-7-hydroxy-2-methylene-3-oxo-2H-1,4-benzoxazine-5-carboxylate; (S)-beta-Tyrosine; (S)-beta-Tyrosyl-[pcp]; 3-(4-Hydroxyphenyl)-3-oxopropanoyl-[pcp]; 6-Methylsalicylyl-CoA; 3,6-Dimethylsalicylyl-CoA; NDP-D-mannose; NDP-4-oxo-6-deoxy-D-mannose; NDP-2,6-dideoxy-D-glycero-hex-2-enos-4-ulose; NDP-2-amino-4-oxo-2,6-dideoxy-D-galactose; NDP-2-amino-2,6-dideoxy-D-galactose; NDP-2-methylamino-2,6-dideoxy-D-galactose; 3,6,8-Trihydroxy-2-naphthoate; 3,6,7,8-Tetrahydroxy-2-naphthoate; 3-Hydroxy-6,7,8-trimethoxy-2-naphthoate; 3-Hydroxy-7,8-dimethoxy-6-isopropoxy-2-naphthoate; 3-Hydroxy-7,8-dimethoxy-6-isopropoxy-2-naphthoyl-CoA; Azatyrosine; (R)-2-Aza-beta-tyrosine; (R)-2-Aza-beta-tyrosyl-[pcp]; (R)-2-Aza-3-chloro-beta-tyrosyl-[pcp]; Calicheamicinone; Calicheamicin T0; 4-Deoxy-4-thio-alpha-D-digitoxosyl-calicheamicin T0; Calicheamicin PsAg; Calicheamicin alpha1(I); Calicheamicin alpha3(I); Orsellinate-[acp]; 2-Methoxyorsellinate-[acp]; 5-Iodo-2-methoxyorsellinate-[acp]; 3-Hydroxy-5-iodo-2-methoxyorsellinate-[acp]; 5-Iodo-2,3-dimethoxyorsellinate-[acp]; dTDP-4-hydroxyamino-4,6-dideoxy-alpha-D-glucose; dTDP-4-deoxy-4-thio-alpha-D-digitoxose; dTDP-3-O-methyl-beta-L-rhamnose; dTDP-4-ethylamino-3-O-methyl-2,4-dideoxy-L-threo-pentopyranose; 3-Hydroxyhexadeca-4,6,8,10,12,14-hexaenoyl-[acp]; 1,3,5,7,9,11,13-Pentadecaheptaene; 3-(2-Chloro-3-hydroxy-4-methoxyphenyl)-3-hydroxypropanoyl-[pcp]; dTDP-madurosamine

Related pathways
  Phenylalanine, tyrosine and tryptophan biosynthesis; Polyketide sugar unit biosynthesis; Pyruvate metabolism
